Entner-Doudoroff shunt in an organism or community that the file does not name
Subsystem of CA (cumbof/muODE), a genome-scale metabolic model of an organism or community that the file does not name. It holds 5 reactions and 2 genes.

1. 6-Phospho-D-gluconate hydro-lyase(2-dehydro-3-deoxy-6-phospho-D-gluconate-forming) (rxn01477_c0), EC 4.2.1.12
   6-Phospho-D-gluconate → H2O + 2-Keto-3-deoxy-6-phosphogluconate  (cytosol)
   Genes: AAVN02000002_1_291

2. 2-dehydro-3-deoxy-D-gluconate-6-phosphate D-glyceraldehyde-3-phosphate-lyase (rxn03884_c0), EC 4.1.2.55, 4.1.2.14
   2-Keto-3-deoxy-6-phosphogluconate ⇌ Pyruvate + Glyceraldehyde3-phosphate  (cytosol)
   Genes: AAVN02000002_1_281

3. 2-dehydro-3-deoxy-D-galactonate-6-phosphate D-glyceraldehyde-3-phosphate-lyase (pyruvate-forming) (rxn00783_c0), EC 4.1.2.55, 4.1.2.14
   2-Dehydro-3-deoxy-D-galactonate 6-phosphate ⇌ Pyruvate + Glyceraldehyde3-phosphate  (cytosol)
   Genes: AAVN02000002_1_281

4. D-4-Hydroxy-2-oxoglutarate glyoxylate-lyase (rxn15044_c0), EC 4.1.2.55, 4.1.2.14
   (2R)-2-hydroxy-4-oxopentanedioate ⇌ Pyruvate + Glyoxalate  (cytosol)
   Genes: AAVN02000002_1_281

5. 6-Phospho-D-gluconate hydro-lyase(2-dehydro-3-deoxy-6-phospho-D-gluconate-forming) (rxn15296_c0), EC 4.2.1.12
   6-Phospho-D-gluconate → H2O + 2-Dehydro-3-deoxy-D-galactonate 6-phosphate  (cytosol)
   Genes: AAVN02000002_1_291